# Valine, leucine and isoleucine biosynthesis - Afipia carboxidovorans OM5 (Goettingen)
KEGG pathway ocg00290
Organism: Afipia carboxidovorans OM5 (Goettingen) (Prokaryotes > Bacteria > Alphaproteobacteria > Afipia)
Projected from a reference pathway through KEGG orthologs, so not all of it need apply to this organism.
Class: Metabolism > Amino acid metabolism

## Valine/isoleucine biosynthesis, pyruvate => valine / 2-oxobutanoate => isoleucine (module M00019, complete in this genome)
(1) Pyruvate => (S)-2-Acetolactate. (S)-2-Acetolactate + CO2 <=> 2 Pyruvate (R00226, EC 2.2.1.6). Catalysed by acetolactate synthase I/II/III large subunit: ilvI (OCA5_c26840); acetolactate synthase I/III small subunit: ilvH (OCA5_c26830).
(2) (S)-2-Acetolactate <=> 3-Hydroxy-3-methyl-2-oxobutanoic acid (R05071, EC 1.1.1.86). Catalysed by ketol-acid reductoisomerase: ilvC (OCA5_c26820).
(3) 3-Hydroxy-3-methyl-2-oxobutanoic acid <=> (R)-2,3-Dihydroxy-3-methylbutanoate. (R)-2,3-Dihydroxy-3-methylbutanoate + NADP+ <=> 3-Hydroxy-3-methyl-2-oxobutanoic acid + NADPH + H+ (R04440, EC 1.1.1.86). Catalysed by ketol-acid reductoisomerase: ilvC.
Alternative to steps 2-3: (S)-2-Acetolactate => (R)-2,3-Dihydroxy-3-methylbutanoate. (R)-2,3-Dihydroxy-3-methylbutanoate + NADP+ <=> (S)-2-Acetolactate + NADPH + H+ (R04439, EC 1.1.1.86). Catalysed by ketol-acid reductoisomerase: ilvC.
(4) (R)-2,3-Dihydroxy-3-methylbutanoate => 3-Methyl-2-oxobutanoic acid. (R)-2,3-Dihydroxy-3-methylbutanoate <=> 3-Methyl-2-oxobutanoic acid + H2O (R04441, EC 4.2.1.9). Catalysed by dihydroxy-acid dehydratase: ilvD1 (OCA5_c00710), ilvD2 (OCA5_c17540), ilvD3 (OCA5_c19530).
(5) 3-Methyl-2-oxobutanoic acid => L-Valine. L-Valine + 2-Oxoglutarate <=> 3-Methyl-2-oxobutanoic acid + L-Glutamate (R01214, EC 2.6.1.42). Catalysed by branched-chain amino acid aminotransferase: ilvE (OCA5_c09060), OCA5_c27500.
(6) New starting compound: 2-Oxobutanoate => (S)-2-Aceto-2-hydroxybutanoate. Pyruvate + 2-Oxobutanoate <=> (S)-2-Aceto-2-hydroxybutanoate + CO2 (R08648, EC 2.2.1.6). Catalysed by acetolactate synthase I/II/III large subunit: ilvI; acetolactate synthase I/III small subunit: ilvH.
(7) (S)-2-Aceto-2-hydroxybutanoate <=> (R)-3-Hydroxy-3-methyl-2-oxopentanoate (R05069, EC 1.1.1.86). Catalysed by ketol-acid reductoisomerase: ilvC.
(8) (R)-3-Hydroxy-3-methyl-2-oxopentanoate <=> (R)-2,3-Dihydroxy-3-methylpentanoate. (R)-2,3-Dihydroxy-3-methylpentanoate + NADP+ <=> (R)-3-Hydroxy-3-methyl-2-oxopentanoate + NADPH + H+ (R05068, EC 1.1.1.86). Catalysed by ketol-acid reductoisomerase: ilvC.
(9) (R)-2,3-Dihydroxy-3-methylpentanoate => (S)-3-Methyl-2-oxopentanoic acid. (R)-2,3-Dihydroxy-3-methylpentanoate <=> (S)-3-Methyl-2-oxopentanoic acid + H2O (R05070, EC 4.2.1.9). Catalysed by dihydroxy-acid dehydratase: ilvD1, ilvD2, ilvD3.
(10) (S)-3-Methyl-2-oxopentanoic acid => L-Isoleucine. L-Isoleucine + 2-Oxoglutarate <=> (S)-3-Methyl-2-oxopentanoic acid + L-Glutamate (R02199, EC 2.6.1.42). Catalysed by branched-chain amino acid aminotransferase: ilvE, OCA5_c27500.

## Leucine biosynthesis, 2-oxoisovalerate => 2-oxoisocaproate (module M00432, complete in this genome)
(1) 3-Methyl-2-oxobutanoic acid + Acetyl-CoA => alpha-Isopropylmalate. alpha-Isopropylmalate + CoA <=> Acetyl-CoA + 3-Methyl-2-oxobutanoic acid + H2O (R01213, EC 2.3.3.13). Catalysed by 2-isopropylmalate synthase: OCA5_c15420, leuA (OCA5_c26790).
(2) alpha-Isopropylmalate <=> (2R,3S)-3-Isopropylmalate. alpha-Isopropylmalate <=> 2-Isopropylmaleate + H2O (R03968, EC 4.2.1.33). Catalysed by 3-isopropylmalate/(R)-2-methylmalate dehydratase large subunit: leuC (OCA5_c02460); 3-isopropylmalate/(R)-2-methylmalate dehydratase small subunit: leuD (OCA5_c02440). Then: (2R,3S)-3-Isopropylmalate <=> 2-Isopropylmaleate + H2O (R04001, EC 4.2.1.33). Catalysed by 3-isopropylmalate/(R)-2-methylmalate dehydratase large subunit: leuC; 3-isopropylmalate/(R)-2-methylmalate dehydratase small subunit: leuD.
(3) (2R,3S)-3-Isopropylmalate => 4-Methyl-2-oxopentanoate. (2R,3S)-3-Isopropylmalate + NAD+ <=> (2S)-2-Isopropyl-3-oxosuccinate + NADH + H+ (R04426, EC 1.1.1.85). Catalysed by 3-isopropylmalate dehydrogenase: leuB (OCA5_c02380). Then: 4-Methyl-2-oxopentanoate + CO2 <=> (2S)-2-Isopropyl-3-oxosuccinate (R01652). Non-enzymatic.

## Isoleucine biosynthesis, pyruvate => 2-oxobutanoate (module M00535, partly present)
(1) Pyruvate => (R)-2-Methylmalate. Reaction R07399. No gene is listed for this step.
(2) (R)-2-Methylmalate => 2-Methylmaleate. (R)-2-Methylmalate <=> 2-Methylmaleate + H2O (R03896, EC 4.2.1.35). Catalysed by 3-isopropylmalate/(R)-2-methylmalate dehydratase large subunit: leuC; 3-isopropylmalate/(R)-2-methylmalate dehydratase small subunit: leuD.
(3) 2-Methylmaleate => D-erythro-3-Methylmalate. 2-Methylmaleate + H2O <=> D-erythro-3-Methylmalate (R03898, EC 4.2.1.35). Catalysed by 3-isopropylmalate/(R)-2-methylmalate dehydratase large subunit: leuC; 3-isopropylmalate/(R)-2-methylmalate dehydratase small subunit: leuD.
(4) D-erythro-3-Methylmalate => 2-Oxobutanoate. 2-Oxobutanoate + CO2 + NADH + H+ <=> D-erythro-3-Methylmalate + NAD+ (R00994, EC 1.1.1.85). Catalysed by 3-isopropylmalate dehydrogenase: leuB.

## Further reactions
L-Threonine => 2-Oxobutanoate. L-Threonine <=> 2-Oxobutanoate + Ammonia (R00996, EC 4.3.1.19). Catalysed by threonine dehydratase: OCA5_c26290.
L-Leucine <=> 4-Methyl-2-oxopentanoate. L-Leucine + 2-Oxoglutarate <=> 4-Methyl-2-oxopentanoate + L-Glutamate (R01090, EC 2.6.1.42). Catalysed by branched-chain amino acid aminotransferase: ilvE, OCA5_c27500.

## Modules complete in this genome
Valine/isoleucine biosynthesis, pyruvate => valine / 2-oxobutanoate => isoleucine (M00019)
Isoleucine biosynthesis, threonine => 2-oxobutanoate => isoleucine (M00570)
Leucine biosynthesis, 2-oxoisovalerate => 2-oxoisocaproate (M00432)
